One subsystem of BPE_RA6 (Devlin-Moyer/macaw), a genome-scale metabolic model of an organism or community that the file does not name: 8 reactions and 11 genes.

1. naphthalene,NADH:oxygen oxidoreductase (1,2-hydroxylating), EC 1.14.12.12
   NADH + Oxygen + H+ + Naphthalene ⇌ NAD+ + cis-1,2-Dihydronaphthalene-1,2-diol  (system)
   Genes: BP0586

2. naphthalene,NADH:oxygen oxidoreductase (1,2-hydroxylating), EC 1.14.12.12
   NADH + Oxygen + H+ + 1-Methylnaphthalene ⇌ NAD+ + cis-1,2-Dihydroxy-1,2-dihydro-8-methylnaphthalene  (system)
   Genes: BP0586

3. 1-hydroxymethylnaphthalene:NAD+ oxidoreductase, EC 1.1.1.1
   NAD+ + 1-Hydroxymethylnaphthalene ⇌ NADH + H+ + 1-Naphthaldehyde  (system)
   Genes: BP3751 or BP2864 or BP0777 or BP3708 or BP2601 or BP0800 or BP2283 or BP2820

4. (2-naphthyl)methanol:NAD+ oxidoreductase, EC 1.1.1.1
   NAD+ + (2-Naphthyl)methanol ⇌ NADH + H+ + 2-Naphthaldehyde  (system)
   Genes: BP3751 or BP2864 or BP0777 or BP3708 or BP2601 or BP0800 or BP2283 or BP2820

5. naphthalene,NADH:oxygen oxidoreductase (1,2-hydroxylating), EC 1.14.12.12
   NADH + Oxygen + H+ + (2-Naphthyl)methanol ⇌ NAD+ + cis-1,2-Dihydroxy-1,2-dihydro-7-hydroxymethylnaphthalene  (system)
   Genes: BP0586

6. naphthalene,NADH:oxygen oxidoreductase (1,2-hydroxylating), EC 1.14.12.12
   NADH + Oxygen + H+ + 2-Methylnaphthalene ⇌ NAD+ + cis-1,2-Dihydroxy-1,2-dihydro-7-methylnaphthalene  (system)
   Genes: BP0586

7. salicylate,NADH:oxygen oxidoreductase (5-hydroxylating), EC 1.14.13.172
   NADH + Oxygen + H+ + Salicylate ⇌ H2O + NAD+ + 2,5-Dihydroxybenzoate  (system)
   Genes: BP0584 or BP0586 or BP0583

8. salicylate,NADPH:oxygen oxidoreductase (5-hydroxylating), EC 1.14.13.172
   NADPH + Oxygen + H+ + Salicylate ⇌ H2O + NADP+ + 2,5-Dihydroxybenzoate  (system)
   Genes: BP0584 or BP0586 or BP0583

Genes: BP0586, BP3751, BP2864, BP0777, BP3708, BP2601, BP0800, BP2283, BP2820, BP0584, BP0583

Subsystem: Naphthalene degradation